halo_metacycmodel_80 (Halo-GEM): L-lysine biosynthesis III
Organism: an organism that the file does not name
5 reactions and 5 genes.

1. 4-hydroxy-tetrahydrodipicolinate synthase, EC 4.3.3.7
   L-aspartate 4-semialdehyde + pyruvate => (2S,4S)-4-hydroxy-2,3,4,5-tetrahydrodipicolinate + H+ + H2O  (system)
   Genes: g1167
   Evidence: PMID 20503968

2. 4-hydroxy-tetrahydrodipicolinate reductase, EC 1.17.1.8
   (2S,4S)-4-hydroxy-2,3,4,5-tetrahydrodipicolinate + NADH-P-OR-NOP + H+ => (S)-2,3,4,5-tetrahydrodipicolinate + NAD(P)+ + H2O  (system)
   Genes: g2277
   Evidence: PMID 4378965

3. diaminopimelate decarboxylase, EC 4.1.1.20
   meso-diaminopimelate + H+ => CO2 + L-lysine  (system)
   Genes: g1807

4. aspartate kinase;aspartokinase, EC 2.7.2.4
   ATP + L-aspartate => ADP + L-aspartyl-4-phosphate  (system)
   Genes: g2700

5. aspartate semialdehyde dehydrogenase;aspartate-beta-semialdehyde dehydrogenase;aspartate-semialdehyde dehydrogenase, EC 1.2.1.11
   L-aspartate 4-semialdehyde + NADP+ + phosphate <=> L-aspartyl-4-phosphate + NADPH + H+  (system)
   Genes: g3632

Genes: g1167, g1807, g2277, g2700, g3632